A KEGG organism pathway
Organism: Erwinia sp. Ejp617 (Prokaryotes > Bacteria > Enterobacteria > Erwinia)
Derived from the reference map by orthology, which does not show that the pathway is active here.

Reaction sequence 1 (genes listed for only part of it):
1. Acetyl-CoA + Oxaloacetate <=> Citrate. Citrate + CoA <=> Acetyl-CoA + H2O + Oxaloacetate (R00351, EC 2.3.3.1). Catalysed by citrate synthase: gltA (EJP617_22860).
2. Citrate <=> cis-Aconitate. Citrate <=> cis-Aconitate + H2O (R01325, EC 4.2.1.3). Catalysed by aconitate hydratase: acnA (EJP617_30090); aconitate hydratase 2 / 2-methylisocitrate dehydratase: acnB (EJP617_02760).
3. cis-Aconitate <=> Isocitrate. Isocitrate <=> cis-Aconitate + H2O (R01900, EC 4.2.1.3). Catalysed by aconitate hydratase: acnA; aconitate hydratase 2 / 2-methylisocitrate dehydratase: acnB.
4. Isocitrate => Glyoxylate. Reaction R00479. No gene is listed for this step.
5. Acetyl-CoA + Glyoxylate => (S)-Malate. Reaction R00472 or R00473 then R10612. No gene is listed for this step.
6. (S)-Malate <=> Oxaloacetate. (S)-Malate + NAD+ <=> Oxaloacetate + NADH + H+ (R00342, EC 1.1.1.37). Catalysed by malate dehydrogenase: mdh (EJP617_14710).

Further reactions:
  Acetyl-CoA => Acetoacetyl-CoA. 2 Acetyl-CoA <=> CoA + Acetoacetyl-CoA (R00238, EC 2.3.1.9). Catalysed by acetyl-CoA C-acetyltransferase: vraB (EJP617_02970).
  2-Phosphoglycolate => Glycolate. 2-Phosphoglycolate + H2O <=> Glycolate + Orthophosphate (R01334, EC 3.1.3.18). Catalysed by phosphoglycolate phosphatase: EJP617_09060.
  Hydrogen peroxide => Oxygen. 2 Hydrogen peroxide <=> Oxygen + 2 H2O (R00009, EC 1.11.1.6). Catalysed by catalase: katA (EJP617_29080).
  Glycine => L-Serine. 5,10-Methylenetetrahydrofolate + Glycine + H2O <=> Tetrahydrofolate + L-Serine (R00945, EC 2.1.2.1). Catalysed by glycine hydroxymethyltransferase: glyA (EJP617_00670).
  Hydroxypyruvate => D-Glycerate. D-Glycerate + NAD+ <=> Hydroxypyruvate + NADH + H+ (R01388, EC 1.1.1.81). Catalysed by glyoxylate/hydroxypyruvate/2-ketogluconate reductase: tkrA (EJP617_11300); glyoxylate/hydroxypyruvate reductase: EJP617_32410.
  Hydroxypyruvate => D-Glycerate. D-Glycerate + NADP+ <=> Hydroxypyruvate + NADPH + H+ (R01392, EC 1.1.1.79, 1.1.1.81). Catalysed by glyoxylate/hydroxypyruvate/2-ketogluconate reductase: tkrA; glyoxylate/hydroxypyruvate reductase: EJP617_32410.
  Glycine => Ammonia. Glycine + Tetrahydrofolate + NAD+ <=> 5,10-Methylenetetrahydrofolate + Ammonia + CO2 + NADH + H+ (R01221, EC 1.4.1.27). Catalysed by glycine cleavage system P protein (glycine dehydrogenase): gcvP (EJP617_17960); dihydrolipoyl dehydrogenase: lpdA (EJP617_03050); glycine cleavage system T protein (aminomethyltransferase): gcvT (EJP617_17940); glycine cleavage system H protein: gcvH (EJP617_17950).
  Glycolate <=> Glyoxylate. Glycolate + NADP+ <=> Glyoxylate + NADPH + H+ (R00465, EC 1.1.1.79). Catalysed by glyoxylate/hydroxypyruvate/2-ketogluconate reductase: tkrA; glyoxylate/hydroxypyruvate reductase: EJP617_32410.
  L-Glutamate => L-Glutamine. ATP + L-Glutamate + Ammonia <=> ADP + Orthophosphate + L-Glutamine (R00253, EC 6.3.1.2). Catalysed by glutamine synthetase: glnA (EJP617_12040).
  D-Glycerate => 2-Phospho-D-glycerate. D-Glycerate + ATP <=> 2-Phospho-D-glycerate + ADP (R08572, EC 2.7.1.165). Catalysed by glycerate 2-kinase: glxK (EJP617_18920).
  Acetate => Acetyl-CoA. ATP + Acetate + CoA <=> AMP + Diphosphate + Acetyl-CoA (R00235, EC 6.2.1.1). Catalysed by acetyl-CoA synthetase: acs (EJP617_07610).
  N-Formylderivatives => Formate. N-Formyl-L-glutamate + H2O <=> Formate + L-Glutamate (R00525, EC 3.5.1.68). Catalysed by N-formylglutamate deformylase: hutG (EJP617_23770).
  N-Formylderivatives => Formate. 10-Formyltetrahydrofolate + H2O <=> Formate + Tetrahydrofolate (R00944, EC 3.5.1.10). Catalysed by formyltetrahydrofolate deformylase: purU (EJP617_30530).

Name of this pathway: Glyoxylate and dicarboxylate metabolism - Erwinia sp. Ejp617
KEGG pathway erj00630
Class: Metabolism > Carbohydrate metabolism

Modules complete in this genome:
  Glycine cleavage system (M00621)
